Streptococcus_thermophilus_LMG18311 (SystemsBioinformatics/pub-data): Cysteine Metabolism
Organism: Streptococcus thermophilus
4 reactions and 4 genes.
The model file names no subsystems; reactions are grouped by the subsystem or pathway that their identifiers have in BiGG, VMH, KEGG or MetaCyc, so a group may be only a fragment of its pathway.

1. serine O acetyltransferase, EC 2.3.1.30
   Acetyl CoA + L Serine ⇌ O Acetyl L serine + CoA  (cytosol)
   Genes: stu0848 and stu0083

2. O acetyl L serine sulfhydrylase, EC 2.5.1.47
   Thiosulfate + O Acetyl L serine → Acetate + S Sulfo L cysteine  (cytosol)
   Genes: stu0366 or stu0846

3. cysteine synthase Thiosulfate, EC 2.5.1.47, 2.5.1.49, 4.2.99.8
   Reduced thioredoxin + O Acetyl L serine + Thiosulfate ⇌ Acetate + Sulfite + Oxidized thioredoxin + L Cysteine + H  (cytosol)
   Genes: stu0366 or stu0846

4. cysteine synthase, EC 2.5.1.47, 2.5.1.65
   Hydrogen sulfide + O Acetyl L serine → Acetate + H + L Cysteine  (cytosol)
   Genes: stu0366 or stu0846